A KEGG organism pathway
Organism: Pontibacillus sp. ALD_SL1 (Prokaryotes > Bacteria > Bacilli > Pontibacillus)
Genes are placed on KEGG's reference pathway by orthology. The organism may not use every step.
Only part of this genome's gene assignments is listed here.

## Genes
- IMZ31_08050: phospho-N-acetylmuramoyl-pentapeptide-transferase [K01000; EC 2.7.8.13]
- ddlA (IMZ31_06930): D-alanine-D-alanine ligase [K01921; EC 6.3.2.4]

The pathway described above: Vancomycin resistance - Pontibacillus sp. ALD_SL1
KEGG pathway pona01502
Class: Human Diseases > Drug resistance: antimicrobial
